curated_model_2017_09_19_15:13:03 (gulermalaria/iPfal17_curation): Fructose and mannose metabolism
Organism: an organism or community that the file does not name
3 reactions and 4 genes.
The model file names no subsystems; reactions are grouped by the subsystem or pathway that their identifiers have in BiGG, VMH, KEGG or MetaCyc, so a group may be only a fragment of its pathway.

- GDP 4 dehydro 6 deoxy D mannose + H + Nicotinamide adenine dinucleotide phosphate reduced → GDP L fucose + Nicotinamide adenine dinucleotide phosphate in the cytoplasm. GDP-L-fucose synthase (EC 1.1.1.271), encoded by PF10_0137.
- D_Glucose + H + Nicotinamide adenine dinucleotide phosphate → Nicotinamide adenine dinucleotide phosphate reduced + D_Sorbitol in the cytoplasm. D sorbitol reductase (EC 1.1.1.19, 1.1.1.2, 1.1.1.21), encoded by MAL13P1_324.
- GTP + H + D Mannose 1 phosphate → GDP D mannose + Diphosphate in the cytoplasm. Mannose 1 phosphate guanylyltransferase (EC 2.7.7.13), encoded by PF14_0774 or PFL0675c.

Genes: PF10_0137, MAL13P1_324, PF14_0774, PFL0675c